exchange in Arabidopsis thaliana
Subsystem of Model Exported from COBRA Toolbox (emilpaulitz/PCM), a genome-scale metabolic model of Arabidopsis thaliana. It holds 26 reactions.

- ⇌ alpha-Ketoglutarate, 2-Oxoglutarate [cytosol] + 5 constraint for import of oxaloacetate wrt carbon balance [chloroplast]. C00026[c]_EX, no gene assigned.
- ⇌ Pyruvate [cytosol] + 3 constraint for import of oxaloacetate wrt carbon balance [chloroplast]. C00022[c]_EX, no gene assigned.
Boundary reactions, cytosol, both ways: Adenosine 5-triphosphate; Adenosine 5-diphosphate; Orthophosphate; Glucose; Oxaloacetate; Phosphoenolpyruvate; Dihydroxyacetone phosphate; Glyceraldehyde 3-phosphate; Malate; Glycolate; 3-Phosphoglycerate; D-Ribulose 5-phosphate; Maltose; D-Xylulose 5-phosphate; D-glycerate; D-Erythrose 4-phosphate; gamma-L-Glutamyl-L-cysteine; 5,6,7,8-Tetrahydrofolate; Ammonia; Selenate.
Boundary reactions, chloroplast, leaves the system: D-Alanine.
Boundary reactions, chloroplast, both ways: Pseudouridine; Hydrogen cyanide.
Boundary reactions, cytosol, leaves the system: Selenohomocysteine.